5-aminoimidazole ribonucleotide biosynthesis I in an organism or community that the file does not name
Subsystem of bin_145 (David-Lee86/min-com-choc), a genome-scale metabolic model of an organism or community that the file does not name. It holds 5 reactions and 8 genes.

1. 5-Phosphoribosylamine:pyrophosphate phosphoribosyltransferase (PRPPAMIDOTRANS-RXN)
   5-phospho-α-D-ribose 1-diphosphate + L-glutamine + H2O => 5-phospho-β-D-ribosylamine + diphosphate + L-glutamate  (cytosol)
   Genes: (bin_145_contig11_33656_34552_+) or (bin_145_contig11_34489_35172_+)

2. 5-Phospho-D-ribosylamine:glycine ligase (ADP-forming) (GLYRIBONUCSYN-RXN)
   5-phospho-β-D-ribosylamine + ATP + glycine => H+ + ADP + phosphate + N1-(5-phospho-β-D-ribosyl)glycinamide  (cytosol)

3. 10-Formyltetrahydrofolate:5'-phosphoribosylglycinamide (GART-RXN)
   an N10-formyltetrahydrofolate + N1-(5-phospho-β-D-ribosyl)glycinamide => a tetrahydrofolate + N2-formyl-N1-(5-phospho-β-D-ribosyl)glycinamide + H+  (cytosol)
   Genes: bin_145_contig14_99341_99979_+

4. 5'-Phosphoribosylformylglycinamide:L-glutamine amido-ligase (FGAMSYN-RXN)
   ATP + N2-formyl-N1-(5-phospho-β-D-ribosyl)glycinamide + L-glutamine + H2O => H+ + L-glutamate + ADP + phosphate + 2-(formamido)-N1-(5-phospho-β-D-ribosyl)acetamidine  (cytosol)
   Genes: (bin_145_contig14_162290_163159_-) or (bin_145_contig14_160892_161176_-) or (bin_145_contig14_161206_161796_-) or (bin_145_contig14_159273_160829_-)

5. 2-(Formamido)-N1-(5-phosphoribosyl)acetamidine cyclo-ligase (AIRS-RXN)
   ATP + 2-(formamido)-N1-(5-phospho-β-D-ribosyl)acetamidine => H+ + ADP + phosphate + 5-amino-1-(5-phospho-β-D-ribosyl)imidazole  (cytosol)
   Genes: bin_145_contig14_98301_99341_+